Transport [c, m] in Saccharomyces cerevisiae S288C
Subsystem of Model Exported from COBRA Toolbox (hongzhonglu/yeast_GEM_multi_omics_analysis), a genome-scale metabolic model of Saccharomyces cerevisiae S288C. It holds 104 reactions and 19 genes.

reaction | equation | compartment | EC | gene rule | PMID
3-hexaprenyl-4,5-dihydroxybenzoate transport | 3-hexaprenyl-4,5-dihydroxybenzoic acid (s_0212) <-> 3-hexaprenyl-4,5-dihydroxybenzoic acid (s_0213) | cytoplasm | - | - | -
ADP/ATP transporter | ADP (s_0394) + ATP (s_0437) <-> ADP (s_0397) + ATP (s_0434) | cytoplasm | - | PET9 [YBL030C] or AAC3 [YBR085W] or AAC1 [YMR056C] | -
aspartate-glutamate transporter | L-aspartate (s_0975) + L-glutamate (s_0991) -> L-aspartate (s_0973) + L-glutamate (s_0993) | cytoplasm | - | AGC1 [YPR021C] | -
coenzyme A transport | CoA (s_0529) -> CoA (s_0532) | cytoplasm | - | LEU5 [YHR002W] | -
D-lactate transport | (R)-lactate (s_0025) + H+ (s_0794) -> (R)-lactate (s_0027) + H+ (s_0799) | cytoplasm | - | - | -
D-lactate/pyruvate antiport | (R)-lactate (s_0025) + pyruvate (s_1401) <-> (R)-lactate (s_0027) + pyruvate (s_1399) | cytoplasm | - | - | -
iron (II) transport | iron(2+) (s_0924) -> iron(2+) (s_0926) | cytoplasm | - | MRS3 [YJL133W] or MRS4 [YKR052C] | -
isopentenyl diphosphate transport | isopentenyl diphosphate (s_0943) <-> isopentenyl diphosphate (s_0945) | cytoplasm | - | - | -
L-glutamate transport | L-glutamate (s_0991) -> L-glutamate (s_0993) | cytoplasm | - | AGC1 [YPR021C] | -
ornithine transport | H+ (s_0794) + ornithine (s_1268) -> H+ (s_0799) + ornithine (s_1266) | cytoplasm | - | ORT1 [YOR130C] | -
oxaloacetate transport | H+ (s_0794) + oxaloacetate (s_1271) -> H+ (s_0799) + oxaloacetate (s_1273) | cytoplasm | - | OAC1 [YKL120W] | -
pentaprenyl diphosphate transport | pentaprenyl diphosphate (s_1311) <-> pentaprenyl diphosphate (s_1313) | cytoplasm | - | - | -
S-adenosyl-L-methionine transport | S-adenosyl-L-methionine (s_1416) <-> S-adenosyl-L-methionine (s_1419) | cytoplasm | - | PET8 [YNL003C] | -
succinate-fumarate transport | fumarate (s_0727) + succinate (s_1458) -> fumarate (s_0725) + succinate (s_1460) | cytoplasm | - | SFC1 [YJR095W] | -
2-dehydro-3-deoxy-D-arabino-heptonate7-phohsphate transport | 7-phospho-2-dehydro-3-deoxy-D-arabino-heptonic acid (s_0349) <-> 7-phospho-2-dehydro-3-deoxy-D-arabino-heptonic acid (s_0350) | cytoplasm | - | - | -
2-dehydropantoate transport | 2-dehydropantoate (s_0149) <-> 2-dehydropantoate (s_0150) | cytoplasm | - | - | -
2-isopropylmalate transport | 2-isopropylmalate (s_0162) <-> 2-isopropylmalate (s_0164) | cytoplasm | - | OAC1 [YKL120W] | -
2-methyl-1-butanol transport | 2-methylbutanol (s_0169) <-> 2-methylbutanol (s_0171) | cytoplasm | - | - | -
2-methylbutanal transport | 2-methylbutanal (s_0166) <-> 2-methylbutanal (s_0168) | cytoplasm | - | - | -
2-methylpropanal transport | isobutyraldehyde (s_0937) <-> isobutyraldehyde (s_0939) | cytoplasm | - | - | -
2-oxobutanoate transporter | 2-oxobutanoate (s_0178) <-> 2-oxobutanoate (s_0179) | cytoplasm | - | AQR1 [YNL065W] or JEN1 [YKL217W] | -
2-phenylethanol transport | 2-phenylethanol (s_0187) <-> 2-phenylethanol (s_0185) | cytoplasm | - | - | -
3-carboxy-4-methyl-2-oxopentanoate transport | (2S)-2-isopropyl-3-oxosuccinate (s_0010) <-> (2S)-2-isopropyl-3-oxosuccinate (s_0011) | cytoplasm | - | - | -
3-methyl-2-oxopentanoate transport | (S)-3-methyl-2-oxopentanoate (s_0056) <-> (S)-3-methyl-2-oxopentanoate (s_0060) | cytoplasm | - | - | -
3-methylbutanal transport | 3-methylbutanal (s_0234) <-> 3-methylbutanal (s_0236) | cytoplasm | - | - | -
3-octaprenyl-4-hydroxybenzoate transport | 3-hexaprenyl-4-hydroxybenzoic acid (s_0215) <-> 3-hexaprenyl-4-hydroxybenzoic acid (s_0216) | cytoplasm | - | - | -
4-aminobenzoate transport | 4-aminobenzoate (s_0271) <-> 4-aminobenzoate (s_0273) | cytoplasm | - | - | -
4-aminobutanal transport | 4-aminobutanal (s_0274) <-> 4-aminobutanal (s_0275) | cytoplasm | - | - | -
4-aminobutyrate transport | gamma-aminobutyrate (s_0734) <-> gamma-aminobutyrate (s_0738) | cytoplasm | - | - | -
4-hydroxy-2-oxoglutarate transport | 4-hydroxy-2-oxoglutarate (s_0282) <-> 4-hydroxy-2-oxoglutarate (s_0283) | cytoplasm | - | - | -
4-hydroxybenzoate transport | 4-hydroxybenzoate (s_0286) <-> 4-hydroxybenzoate (s_0287) | cytoplasm | - | - | -
5-aminolevulinate transport | 5-aminolevulinate (s_0315) <-> 5-aminolevulinate (s_0317) | cytoplasm | - | - | -
acetaldehyde transport | acetaldehyde (s_0361) <-> acetaldehyde (s_0359) | cytoplasm | - | - | -
adenine transport | adenine (s_0383) <-> adenine (s_0385) | cytoplasm | - | - | -
asparagine transport | L-asparagine (s_0969) -> L-asparagine (s_0971) | cytoplasm | - | GNP1 [YDR508C] | -
CO2 transport | CO2 (s_0456) <-> CO2 (s_0460) | cytoplasm | - | - | -
D-erythrose 4-phosphate transport | D-erythrose 4-phosphate (s_0551) <-> D-erythrose 4-phosphate (s_0552) | cytoplasm | - | - | -
dhnpt transport | 7,8-dihydroneopterin (s_0343) <-> 7,8-dihydroneopterin (s_0344) | cytoplasm | - | - | -
dihydrofolate transport | dihydrofolic acid (s_0625) <-> dihydrofolic acid (s_0626) | cytoplasm | - | - | -
dihydropteroate transport | 7,8-dihydropteroate (s_0347) <-> 7,8-dihydropteroate (s_0348) | cytoplasm | - | - | -
dihydroxyacetone phosphate transport | dihydroxyacetone phosphate (s_0632) <-> dihydroxyacetone phosphate (s_0629) | cytoplasm | - | - | -
ethanol transport, mitochondrial | ethanol (s_0680) <-> ethanol (s_0682) | cytoplasm | - | - | -
farnesyl diphosphate transport | farnesyl diphosphate (s_0190) <-> farnesyl diphosphate (s_0191) | cytoplasm | - | - | -
formate transport | formate (s_0724) -> formate (s_0722) | cytoplasm | - | - | -
glycerol-3-phosphate shuttle | glycerol 3-phosphate (s_0767) <-> glycerol 3-phosphate (s_0770) | cytoplasm | - | - | -
glycine transport | L-glycine (s_1003) <-> L-glycine (s_1005) | cytoplasm | - | YMC1 [YPR058W] | -
glycoaldehyde transport | glycolaldehyde (s_0775) <-> glycolaldehyde (s_0777) | cytoplasm | - | - | -
guanine transport | guanine (s_0787) <-> guanine (s_0789) | cytoplasm | - | - | -
guanosine transport | guanosine (s_0790) -> guanosine (s_0792) | cytoplasm | - | - | -
hydroxymethylglutaryl-CoA transport | 3-hydroxy-3-methylglutaryl-CoA (s_0218) <-> 3-hydroxy-3-methylglutaryl-CoA (s_0221) | cytoplasm | - | - | -
indole-3-acetaldehyde transport | indol-3-ylacetaldehyde (s_0850) <-> indol-3-ylacetaldehyde (s_0852) | cytoplasm | - | - | -
indole-3-acetate transport | indole-3-acetate (s_0853) <-> indole-3-acetate (s_0854) | cytoplasm | - | - | -
isoamyl alcohol transport | isoamylol (s_0929) <-> isoamylol (s_0931) | cytoplasm | - | - | -
isobutyl alcohol transport | isobutanol (s_0932) <-> isobutanol (s_0934) | cytoplasm | - | - | -
L-alanine transport | L-alanine (s_0957) -> L-alanine (s_0955) | cytoplasm | - | - | -
L-erythro-4-hydroxyglutamate transport | erythro-4-hydroxy-L-glutamic acid (s_0677) <-> erythro-4-hydroxy-L-glutamic acid (s_0678) | cytoplasm | - | - | -
L-isoleucine transport | L-isoleucine (s_1018) -> L-isoleucine (s_1016) | cytoplasm | - | - | -
L-proline transport | L-proline (s_1035) <-> L-proline (s_1037) | cytoplasm | - | - | -
methionine transport | L-methionine (s_1031) -> L-methionine (s_1029) | cytoplasm | - | GNP1 [YDR508C] | -
NH3 transport | ammonium (s_0419) <-> ammonium (s_0421) | cytoplasm | - | - | -
O2 transport | oxygen (s_1275) <-> oxygen (s_1278) | cytoplasm | - | - | -
panthetheine 4'-phosphate transport | pantetheine 4'-phosphate (s_1307) <-> pantetheine 4'-phosphate (s_1308) | cytoplasm | - | - | -
phenylacetaldehyde transport | phenylacetaldehyde (s_1318) <-> phenylacetaldehyde (s_1320) | cytoplasm | - | - | -
phenylalanine transport | L-phenylalanine (s_1032) -> L-phenylalanine (s_1034) | cytoplasm | - | - | -
protoporphyrinogen IX transport | protoporphyrinogen (s_1384) <-> protoporphyrinogen (s_1385) | cytoplasm | - | - | -
PRPP transport | PRPP (s_1386) <-> PRPP (s_1387) | cytoplasm | - | - | -
pyrophosphate transport | diphosphate (s_0633) <-> diphosphate (s_0636) | cytoplasm | - | - | -
quinolinate transport | quinolinate (s_1403) <-> quinolinate (s_1404) | cytoplasm | - | - | -
riboflavin transport | riboflavin (s_1405) -> riboflavin (s_1407) | cytoplasm | - | - | -
S-adenosyl-L-homocysteine transport | S-adenosyl-L-homocysteine (s_1413) <-> S-adenosyl-L-homocysteine (s_1415) | cytoplasm | - | - | -
serine transport | L-serine (s_1039) <-> L-serine (s_1042) | cytoplasm | - | GNP1 [YDR508C] | -
threonine transport | L-threonine (s_1045) -> L-threonine (s_1047) | cytoplasm | - | GNP1 [YDR508C] | -
tryptophan transport | L-tryptophan (s_1048) -> L-tryptophan (s_1050) | cytoplasm | - | - | -
tryptophol transport | tryptophol (s_1529) <-> tryptophol (s_1531) | cytoplasm | - | - | -
tyrosine transport | L-tyrosine (s_1051) -> L-tyrosine (s_1053) | cytoplasm | - | - | -
valine transport | L-valine (s_1056) <-> L-valine (s_1058) | cytoplasm | - | - | -
water diffusion | H2O (s_0803) <-> H2O (s_0807) | cytoplasm | - | - | -
proton leak | H+ (s_0794) -> H+ (s_0799) | cytoplasm | - | - | -
heme a transport | heme a (s_0811) <-> heme a (s_3714) | cytoplasm | - | - | -
N-acetyl-L-glutamate transport | N-acetyl-L-glutamate (s_4173) <-> N-acetyl-L-glutamate (s_1192) | cytoplasm | - | - | -
nicotinate transport | H+ (s_0794) + nicotinate (s_1219) <-> H+ (s_0799) + nicotinate (s_1221) | cytoplasm | - | - | -
propionyl-CoA transport | ATP + H2O + propionyl-CoA -> ADP + H+ + phosphate + propionyl-CoA | cytoplasm | - | - | -
oleate transport | oleate (s_1260) <-> oleate (s_3677) | cytoplasm | - | - | -
L-glutamine transport | L-glutamine (s_0999) <-> L-glutamine (s_3755) | cytoplasm | - | - | -
O-acetyl-L-serine transport | O-acetyl-L-serine (s_1234) <-> O-acetyl-L-serine (s_3905) | cytoplasm | - | - | -
hydrogen sulfide transport | hydrogen sulfide (s_0841) <-> hydrogen sulfide (s_3906) | cytoplasm | - | - | -
L-cysteinylglycine transport | H+ (s_0794) + L-cysteinylglycine (s_0983) <-> H+ (s_0799) + L-cysteinylglycine (s_3925) | cytoplasm | - | - | -
thiosulfate transport | thiosulfate (s_4113) <-> thiosulfate (s_4010) | cytoplasm | - | - | -
sulphite transport | sulphite (s_1469) <-> sulphite (s_4011) | cytoplasm | - | - | -
ethyl hexanoate transport, mitochondrial | ethyl hexanoate (s_4212) <-> ethyl hexanoate (s_4221) | cytoplasm | - | - | -
ethyl octanoate transport, mitochondrial | ethyl octanoate (s_4214) <-> ethyl octanoate (s_4222) | cytoplasm | - | - | -
ethyl butanoate transport, mitochondrial | ethyl butanoate (s_4216) <-> ethyl butanoate (s_4223) | cytoplasm | - | - | -
hexyl acetate transport, mitochondrial | hexyl acetate (s_4218) -> hexyl acetate (s_4224) | cytoplasm | - | - | -
ethyl decanoate transport, mitochondrial | ethyl decanoate (s_4220) -> ethyl decanoate (s_4225) | cytoplasm | - | - | -
ethyl acetate transport, mitochondrial | ethyl acetate (s_4231) -> ethyl acetate (s_0685) | cytoplasm | - | - | -
1-propyl alcohol transport, mitochondrial | propanol (s_4235) <-> propanol (s_4233) | cytoplasm | - | - | -
methionol transport, mitochondrial | methionol (s_4241) <-> methionol (s_4239) | cytoplasm | - | - | -
tyrosol transport, mitochondrial | tyrosol (s_4247) <-> tyrosol (s_4245) | cytoplasm | - | - | -
ethyl propionate transport, mitochondrial | ethyl propionate (s_4253) <-> ethyl propionate (s_4261) | cytoplasm | - | - | -
polyphosphate transport, c-m | H+ (s_0794) + polyphosphate (s_4018) <-> H+ (s_0799) + polyphosphate (s_4291) | cytoplasm | - | - | -
2-oxoadipate and 2-oxoglutarate transport | 2-oxoadipic acid (s_0177) + 2-oxoglutarate (s_0180) <-> 2-oxoadipic acid (s_0176) + 2-oxoglutarate (s_0182) | cytoplasm | - | ODC2 [YOR222W] or ODC1 [YPL134C] | -
AKG transporter, mitochonrial | 2-oxoglutarate (s_0180) + citrate (s_0524) <-> 2-oxoglutarate (s_0182) + citrate (s_0522) | cytoplasm | - | YHM2 [YMR241W] | -
oxoglutarate/malate exchange | (S)-malate (s_0066) + 2-oxoglutarate (s_0182) -> (S)-malate (s_0068) + 2-oxoglutarate (s_0180) | cytoplasm | - | ODC2 [YOR222W] or ODC1 [YPL134C] | -
citrate transport | citrate (s_0522) + phosphoenolpyruvate (s_1361) <-> citrate (s_0524) + phosphoenolpyruvate (s_1360) | cytoplasm | - | CTP1 [YBR291C] | -